Agrobacterium_tumefaciens_str._C58_SEED_model (yw595/SEED): L-rhamnose utilization
Organism: Agrobacterium fabrum str. C58
3 reactions and 3 genes.

1. L-Rhamnose ketol-isomerase, EC 5.3.1.14
   L-Rhamnose <-> L-Rhamnulose  (cytosol)
   Genes: peg.3879

2. ATP:L-rhamnulose 1-phosphotransferase, EC 2.7.1.5
   ATP + L-Rhamnulose <-> ADP + L-Rhamnulose 1-phosphate  (cytosol)
   Genes: peg.3887

3. L-Rhamnulose-1-phosphate lactaldehyde-lyase, EC 4.1.2.19
   L-Rhamnulose 1-phosphate <-> Glycerone-phosphate + L-Lactaldehyde  (cytosol)
   Genes: peg.3880

Genes: peg.3879, peg.3887, peg.3880